One subsystem of SRR22360817_bin.20 (ParkinsonLab/Chicken_microbiome), a genome-scale metabolic model of an organism or community that the file does not name: 11 reactions and 3 genes.

1. 2-phospho-D-glycerate hydro-lyase (phosphoenolpyruvate-forming), EC 4.2.1.11
   2-Phospho-D-glycerate <-> H2O + Phosphoenolpyruvate  (cytosol)
   Genes: k141_175872_4233_3016

2. ATP:pyruvate 2-O-phosphotransferase, EC 2.7.1.40
   H+ + ADP + Phosphoenolpyruvate -> ATP + Pyruvate  (cytosol)
   Genes: k141_36746_13052_11517

3. GTP:pyruvate 2-O-phosphotransferase, EC 2.7.1.40
   H+ + Phosphoenolpyruvate + GDP -> Pyruvate + GTP  (cytosol)
   Genes: k141_36746_13052_11517

4. CTP:pyruvate 2-O-phosphotransferase, EC 2.7.1.40
   H+ + Phosphoenolpyruvate + CDP -> Pyruvate + CTP  (cytosol)
   Genes: k141_36746_13052_11517

5. UTP:pyruvate 2-O-phosphotransferase, EC 2.7.1.40
   H+ + Phosphoenolpyruvate + UDP -> Pyruvate + UTP  (cytosol)
   Genes: k141_36746_13052_11517

6. ITP:pyruvate 2-O-phosphotransferase, EC 2.7.1.40
   H+ + Phosphoenolpyruvate + IDP -> Pyruvate + ITP  (cytosol)
   Genes: k141_36746_13052_11517

7. dATP:pyruvate 2-O-phosphotransferase, EC 2.7.1.40
   H+ + Phosphoenolpyruvate + dADP -> Pyruvate + dATP  (cytosol)
   Genes: k141_36746_13052_11517

8. dGTP:pyruvate 2-O-phosphotransferase, EC 2.7.1.40
   H+ + Phosphoenolpyruvate + dGDP -> Pyruvate + dGTP  (cytosol)
   Genes: k141_36746_13052_11517

9. NTP:pyruvate O2-phosphotransferase, EC 2.7.1.40
   H+ + Phosphoenolpyruvate + NDP -> Pyruvate + NTP  (cytosol)
   Genes: k141_36746_13052_11517

10. D-Glyceraldehyde-3-phosphate:NAD+ oxidoreductase(phosphorylating), EC 1.2.1.12
   Phosphate + NAD + Glyceraldehyde3-phosphate <-> H+ + NADH + 1,3-Bisphospho-D-glycerate  (cytosol)
   Genes: k141_191483_7313_8293

11. 3-Phospho-D-erythronate hydro-lyase, EC 4.2.1.11
   3-Phospho-D-erythronate <-> H2O + Phosphoenol-4-deoxy-3-tetrulosonate  (cytosol)
   Genes: k141_175872_4233_3016

Subsystem: glycolysis I (from glucose 6-phosphate)